One subsystem of Th17_Cell_SpecificModel (HelikarLab/COMO), a genome-scale metabolic model of Homo sapiens: 2 reactions.

reaction | equation | compartment | EC | gene rule | PMID
PROTEIN BS | 0.6 L-Alanine + 0.377 L-Arginine + 0.2881 L-Asparagine + 0.359 L-Aspartate + 0.145 L-Cysteine + 0.322 L-Glutamine + 0.386 L-Glutamate + 0.538 Glycine + 0.143 L-Histidine + 0.324 L-Isoleucine + 0.564 L-Leucine + 0.57 L-Lysine + 0.138 L-Methionine + 0.219 L-Phenylalanine + 0.313 L-Proline + 0.43 L-Serine + 0.386 L-Threonine + 0.044 L-Tryptophan + 0.182 L-Tyrosine + 0.416 L-Valine -> protein | cytoplasm | - | - | -
Boundary reactions, cytoplasm, leaves the system: protein.

Subsystem: Protein formation